Phenylalanine, tyrosine and tryptophan biosynthesis in an organism or community that the file does not name
Subsystem of Desulfovibrio_8 (cgj-tang/MAMBO_MCMC_run), a genome-scale metabolic model of an organism or community that the file does not name. It holds 17 reactions and 19 genes.
The model file names no subsystems; reactions are grouped by the subsystem or pathway that their identifiers have in BiGG, VMH, KEGG or MetaCyc, so a group may be only a fragment of its pathway.

1. 2-Dehydro-3-deoxy-D-arabino-heptonate 7-phosphate phosphate-lyase, EC 4.2.3.4
   DAHP → Phosphate + H+ + 5-Dehydroquinate  (cytosol_0)
   Genes: kb|g.3574.peg.457

2. 3-Dehydroquinate hydro-lyase, EC 4.2.1.10
   5-Dehydroquinate → H2O + 3-Dehydroshikimate  (cytosol_0)
   Genes: kb|g.3574.peg.2139

3. Shikimate:NADP+ 5-oxidoreductase, EC 1.1.1.25, 1.1.1.282
   NADP + Shikimate ⇌ NADPH + H+ + 3-Dehydroshikimate  (cytosol_0)
   Genes: kb|g.3574.peg.1225

4. L-Aspartate:2-oxoglutarate aminotransferase, EC 2.6.1.57, 2.6.1.78
   Oxaloacetate + Pretyrosine ⇌ L-Aspartate + Prephenate  (cytosol_0)
   Genes: (kb|g.3574.peg.2294) or (kb|g.3574.peg.3342)

5. Prephenate hydro-lyase (decarboxylating), EC 4.2.1.51, 4.2.1.91
   H+ + Prephenate → H2O + CO2 + Phenylpyruvate  (cytosol_0)
   Genes: (kb|g.3574.peg.2296) or (kb|g.3574.peg.921)

6. Prephenate:NADP+ oxidoreductase(decarboxylating), EC 1.3.1.13
   NADP + Prephenate → NADPH + CO2 + p-hydroxyphenylpyruvate  (cytosol_0)
   Genes: kb|g.3574.peg.669

7. Prephenate:NAD+ oxidoreductase(decarboxylating), EC 1.3.1.12
   NAD + Prephenate → NADH + CO2 + p-hydroxyphenylpyruvate  (cytosol_0)
   Genes: kb|g.3574.peg.669

8. 5-O-(1-Carboxyvinyl)-3-phosphoshikimate phosphate-lyase, EC 4.2.3.5
   5-O--1-Carboxyvinyl-3-phosphoshikimate → Phosphate + H+ + Chorismate  (cytosol_0)
   Genes: kb|g.3574.peg.348

9. Chorismate pyruvate-lyase (amino-accepting), EC 4.1.3.27
   NH3 + Chorismate → H2O + Pyruvate + H+ + Anthranilate  (cytosol_0)
   Genes: (kb|g.3574.peg.208) and (kb|g.3574.peg.754)

10. N-(5-Phospho-D-ribosyl)anthranilate:pyrophosphate, EC 2.4.2.18
   Anthranilate + PRPP → PPi + N-5-phosphoribosyl-anthranilate  (cytosol_0)
   Genes: kb|g.3574.peg.197

11. N-(5-Phospho-beta-D-ribosyl)anthranilate ketol-isomerase, EC 5.3.1.24
   N-5-phosphoribosyl-anthranilate ⇌ 1-(2-carboxyphenylamino)-1-deoxyribulose 5-phosphate  (cytosol_0)
   Genes: (kb|g.3574.peg.3194) or (kb|g.3574.peg.902)

12. 1-(2-Carboxyphenylamino)-1-deoxy-D-ribulose-5-phosphate, EC 4.1.1.48
   H+ + 1-(2-carboxyphenylamino)-1-deoxyribulose 5-phosphate → H2O + CO2 + Indoleglycerol phosphate  (cytosol_0)
   Genes: kb|g.3574.peg.747

13. (1S,2R)-1-C-(indol-3-yl)glycerol 3-phosphate, EC 4.1.2.8, 4.2.1.20
   Indoleglycerol phosphate ⇌ Glyceraldehyde3-phosphate + indol  (cytosol_0)
   Genes: (kb|g.3574.peg.499) and (kb|g.3574.peg.490)

14. L-Serine hydro-lyase (adding indoleglycerol-phosphate), EC 4.2.1.122, 4.2.1.20
   L-Serine + indol → H2O + L-Tryptophan  (cytosol_0)
   Genes: (kb|g.3574.peg.499) and (kb|g.3574.peg.490)

15. Chorismate pyruvate-lyase (amino-accepting), EC 4.1.3.27
   L-Glutamine + Chorismate → Pyruvate + L-Glutamate + H+ + Anthranilate  (cytosol_0)
   Genes: (kb|g.3574.peg.208) and (kb|g.3574.peg.754)

16. ATP:shikimate 3-phosphotransferase, EC 2.7.1.71
   ATP + Shikimate ⇌ ADP + 3-phosphoshikimate  (cytosol_0)
   Genes: (kb|g.3574.peg.363) or (kb|g.3574.peg.494)

17. L-Arogenate hydro-lyase (decarboxylating), EC 4.2.1.51, 4.2.1.91
   H+ + Pretyrosine → H2O + CO2 + L-Phenylalanine  (cytosol_0)
   Genes: kb|g.3574.peg.2296

Genes: kb|g.3574.peg.457, kb|g.3574.peg.499, kb|g.3574.peg.490, kb|g.3574.peg.747, kb|g.3574.peg.2139, kb|g.3574.peg.2294, kb|g.3574.peg.3342, kb|g.3574.peg.2296, kb|g.3574.peg.921, kb|g.3574.peg.208, kb|g.3574.peg.754, kb|g.3574.peg.348, kb|g.3574.peg.669, kb|g.3574.peg.363, kb|g.3574.peg.494, kb|g.3574.peg.3194, kb|g.3574.peg.902, kb|g.3574.peg.1225, kb|g.3574.peg.197